# Cardiolipin Biosynthesis CL(15:0/16:0/i-17:0/18:2(9Z,11Z)) (SMP0279221)

Organism: Mus musculus
Category: Metabolite Pathway / Metabolic

## Description
Cardiolipin (CL) is an important component of the inner mitochondrial membrane where it constitutes about 20% of the total lipid composition. It is essential for the optimal function of numerous enzymes that are involved in mitochondrial energy metabolism (Wikipedia). Cardiolipin biosynthesis occurs mainly in the mitochondria, but there also exists an alternative synthesis route for CDP-diacylglycerol that takes place in the endoplasmic reticulum. This second route may supplement this pathway. All membrane-localized enzymes are coloured dark green in the image. First, dihydroxyacetone phosphate (or glycerone phosphate) from glycolysis is used by the cytosolic enzyme glycerol-3-phosphate dehydrogenase [NAD(+)] to synthesize sn-glycerol 3-phosphate. Second, the mitochondrial outer membrane enzyme glycerol-3-phosphate acyltransferase esterifies an acyl-group to the sn-1 position of sn-glycerol 3-phosphate to form 1-acyl-sn-glycerol 3-phosphate (lysophosphatidic acid or LPA). Third, the enzyme 1-acyl-sn-glycerol-3-phosphate acyltransferase converts LPA into phosphatidic acid (PA or 1,2-diacyl-sn-glycerol 3-phosphate) by esterifying an acyl-group to the sn-2 position of the glycerol backbone. PA is then transferred to the inner mitochondrial membrane to continue cardiolipin synthesis. Fourth, magnesium-dependent phosphatidate cytidylyltransferase catalyzes the conversion of PA into CDP-diacylglycerol. Fifth, CDP-diacylglycerol--glycerol-3-phosphate 3-phosphatidyltransferase synthesizes phosphatidylglycerophosphate (PGP). Sixth, phosphatidylglycerophosphatase and protein-tyrosine phosphatase dephosphorylates PGP to form phosphatidylglycerol (PG). Last, cardiolipin synthase catalyzes the synthesis of cardiolipin by transferring a phosphatidyl group from a second CDP-diacylglycerol to PG. It requires a divalent metal cation cofactor.

## Reactions among these elements
1. Dihydroxyacetone phosphate + NADH => Glycerol 3-phosphate + NAD; enzyme: Glycerol-3-phosphate dehydrogenase [NAD(+)], cytoplasmic (Gpd1)
2. CDP-DG(15:0/16:0) + Glycerol 3-phosphate => PGP(15:0/16:0) + Cytidine monophosphate; enzyme: CDP-diacylglycerol--glycerol-3-phosphate 3-phosphatidyltransferase, mitochondrial
3. Pentadecanoyl-CoA + Glycerol 3-phosphate => Coenzyme A + LysoPA(15:0/0:0); enzyme: Glycerol-3-phosphate acyltransferase (Gpam), glycerol-3-phosphate acyltransferase

## Proteins
Glycerol-3-phosphate dehydrogenase [NAD(+)], cytoplasmic (Gpd1, P13707); Glycerol-3-phosphate dehydrogenase [NAD(+)], cytoplasmic (Gpd1, Q5DTS5); 1-Acyl-sn-glycerol-3-phosphate acyltransferase epsilon (Agpat5, Q9D1E8); 1-acyl-sn-glycerol-3-phosphate acyltransferase epsilon (Agpat5, Q8CGN6); Phosphatidate cytidylyltransferase 2 (Cds2, Q99L43); Phosphatidate cytidylyltransferase 2 (Cds2, Q6NSU1); CDP-diacylglycerol--glycerol-3-phosphate 3-phosphatidyltransferase, mitochondrial (Pgs1, Q8BHF7); CDP-diacylglycerol--glycerol-3-phosphate 3-phosphatidyltransferase, mitochondrial (Pgs1, Q8R4R7); Phosphatidylglycerophosphatase and protein-tyrosine phosphatase 1 (Ptpmt1, Q66GT5); Phosphatidylglycerophosphatase and protein-tyrosine phosphatase 1 (Ptpmt1, Q9D622); Glycerol-3-phosphate acyltransferase; Cardiolipin synthase

## Genes in the diagram
Gpam, Crls1

## Metabolites
CDP-DG(15:0/16:0); CDP-DG(i-17:0/18:2(9Z,11Z)); Coenzyme A; Cytidine monophosphate; Cytidine triphosphate; Dihydroxyacetone phosphate; Glycerol 3-phosphate; Hydrogen Ion; LysoPA(15:0/0:0); NAD; NADH; PA(15:0/16:0); Pentadecanoyl-CoA; PG(16:0/16:0); PGP(15:0/16:0); Phosphate; Pyrophosphate; Water

## References
PMID 3027100, PMID 3755721, PMID 3015943, PMID 1721057, PMID 16682971, PMID 16141072